Pathway: Sulfur cycle - Thalassotalea sp. LPB0316
KEGG pathway thab01320
Organism: Thalassotalea sp. LPB0316 (Prokaryotes > Bacteria > other Gammaproteobacteria > Thalassotalea)
The steps and any description are KEGG's general ones. This genome's genes are matched to them by orthology.
Class: Pathway map

Assimilatory sulfate reduction, sulfate => H2S (module M00176, complete in this genome):
1) Sulfate => Adenylyl sulfate. ATP + Sulfate <=> Diphosphate + Adenylyl sulfate (R00529, EC 2.7.7.4). Catalysed by sulfate adenylyltransferase subunit 1: cysN (LP316_08600); sulfate adenylyltransferase subunit 2: cysD (LP316_08590).
2) Adenylyl sulfate => 3'-Phosphoadenylyl sulfate. ATP + Adenylyl sulfate <=> ADP + 3'-Phosphoadenylyl sulfate (R00509, EC 2.7.1.25). Catalysed by adenylylsulfate kinase: cysC (LP316_08610).
3) 3'-Phosphoadenylyl sulfate => Sulfite. Thioredoxin + 3'-Phosphoadenylyl sulfate <=> Thioredoxin disulfide + Sulfite + Adenosine 3',5'-bisphosphate (R02021, EC 1.8.4.8). Catalysed by phosphoadenosine phosphosulfate reductase: cysH (LP316_01310).
4) Sulfite => Hydrogen sulfide. Hydrogen sulfide + 3 NADP+ + 3 H2O <=> Sulfite + 3 NADPH + 3 H+ (R00858, EC 1.8.1.2). Catalysed by sulfite reductase (NADPH) flavoprotein alpha-component: LP316_01320; sulfite reductase (NADPH) hemoprotein beta-component: cysI (LP316_01315).

Further reactions:
Hydrogen sulfide => L-Cysteine. O-Acetyl-L-serine + Hydrogen sulfide <=> L-Cysteine + Acetate (R00897, EC 2.5.1.47). Catalysed by cysteine synthase: cysK (LP316_10340).

Modules complete in this genome:
Cysteine biosynthesis, serine => cysteine (M00021)
Assimilatory sulfate reduction, sulfate => H2S (M00176)
